One subsystem of 99656.0 (lanl/friendlyNets), a genome-scale metabolic model of [Clostridium] fimetarium: 10 reactions and 5 genes.
The model file names no subsystems; reactions are grouped by the subsystem or pathway that their identifiers have in BiGG, VMH, KEGG or MetaCyc, so a group may be only a fragment of its pathway.

1. ATP:pantothenate 4'-phosphotransferase, EC 2.7.1.33
   PAN + ATP => ADP + H+ + 4-phosphopantothenate  (cytosol)
   Genes: MCM1405129.1

2. (R)-4'-Phosphopantothenate:L-cysteine ligase, EC 6.3.2.5
   CTP + L-Cysteine + 4-phosphopantothenate => (R)-4'-Phosphopantothenoyl-L-cysteine + PPi + CMP + 2 H+  (cytosol)
   Genes: MCM1406420.1

3. N-[(R)-4'-Phosphopantothenoyl]-L-cysteine carboxy-lyase, EC 4.1.1.36
   H+ + (R)-4'-Phosphopantothenoyl-L-cysteine => CO2 + Phosphopantetheine  (cytosol)
   Genes: MCM1406420.1

4. ATP:pantetheine-4'-phosphate adenylyltransferase, EC 2.7.7.3
   Phosphopantetheine + ATP => PPi + Dephospho-CoA  (cytosol)
   Genes: MCM1406134.1

5. ATP:dephospho-CoA 3'-phosphotransferase, EC 2.7.1.24
   Dephospho-CoA + ATP => ADP + CoA + H+  (cytosol)
   Genes: MCM1404968.1

6. (R)-4'-Phosphopantothenate:L-cysteine ligase, EC 6.3.2.5, 6.3.2.51
   ATP + L-Cysteine + 4-phosphopantothenate => PPi + AMP + 2 H+ + (R)-4'-Phosphopantothenoyl-L-cysteine  (cytosol)
   Genes: MCM1406420.1

7. ATP:pantothenate 4'-phosphotransferase, EC 2.7.1.33
   N-Pantothenoylcysteine + ATP => ADP + H+ + (R)-4'-Phosphopantothenoyl-L-cysteine  (cytosol)
   Genes: MCM1405129.1

8. 5,10-Methylenetetrahydrofolate:3-methyl-2-oxobutanoate hydroxymethyltransferase, EC 2.1.2.11
   H2O + 3-Methyl-2-oxobutanoate + 5-10-Methylenetetrahydrofolate <=> 2-Dehydropantoate + Tetrahydrofolate  (cytosol)
   Genes: MCM1406669.1

9. ATP:pantothenate 4'-phosphotransferase, EC 2.7.1.33, 2.7.1.34
   Pantetheine + ATP => ADP + H+ + Phosphopantetheine  (cytosol)
   Genes: MCM1405129.1

10. CoA:apo-[acyl-carrier-protein] pantetheinephosphotransferase, EC 2.7.8.-, 2.7.8.7
   CoA + apo-ACP => Adenosine 3-5-bisphosphate + ACP  (cytosol)

Subsystem: Pantothenate and CoA biosynthesis